Nitrogen metabolism in Zobellia galactanivorans (strain DSM 12802 / CIP 106680 / NCIMB 13871 / Dsij)
Subsystem of Path2Models BMID000000140290, a genome-scale metabolic model of Zobellia galactanivorans (strain DSM 12802 / CIP 106680 / NCIMB 13871 / Dsij). It holds 21 reactions and 21 genes.
The model assigns no subsystems; reactions are grouped by the KEGG pathway of their KEGG reaction, so a group may be only a fragment of its pathway. Arrows are two-way because the pipeline did not curate directions.

reaction | equation | compartment | EC | gene rule | PMID
L-Glutamate:ammonia ligase (ADP-forming) | H(+) + L-glutamine zwitterion + ADP + phosphate <-> NH4(+) + ATP + L-glutamate | intracellular | 6.3.1.2 | zobellia_2791 or zobellia_2792 or zobellia_4211 | -
L-Glutamate:NADP+ oxidoreductase (transaminating) | H(+) + 2-oxoglutarate + L-glutamine zwitterion + NADPH <-> NADP(+) + 2 L-glutamate | intracellular | 1.4.1.13 | zobellia_910 or zobellia_1453 or zobellia_3591 or zobellia_705 or zobellia_756 or zobellia_1743 or zobellia_2743 or zobellia_3761 or zobellia_3763 | -
L-glutamate:NAD+ oxidoreductase (transaminating) | H(+) + NADH(2-) + 2-oxoglutarate + L-glutamine zwitterion <-> NAD(+) + 2 L-glutamate | intracellular | 1.4.1.14 | zobellia_910 or zobellia_1453 or zobellia_3591 or zobellia_705 or zobellia_756 or zobellia_1743 or zobellia_2743 or zobellia_3761 or zobellia_3763 | -
L-glutamate:NAD+ oxidoreductase (deaminating) | H2O + NAD(+) + L-glutamate <-> H(+) + NADH(2-) + NH4(+) + 2-oxoglutarate | intracellular | 1.4.1.2, 1.4.1.3, 1.4.1.4 | zobellia_3591 or zobellia_1453 or zobellia_705 or zobellia_756 or zobellia_910 | -
L-Glutamate:NADP+ oxidoreductase (deaminating) | H2O + NADP(+) + L-glutamate <-> H(+) + NH4(+) + 2-oxoglutarate + NADPH | intracellular | 1.4.1.13, 1.4.1.2, 1.4.1.3, 1.4.1.4 | zobellia_3591 or zobellia_1453 or zobellia_705 or zobellia_756 or zobellia_910 | -
NIRBD-RXN.c | 5 H(+) + 3 NADH(2-) + nitrite <-> NH4(+) + 2 H2O + 3 NAD(+) | intracellular | 1.6.6.-, 1.7.1.4 | zobellia_1636 or zobellia_1637 | -
nitrite:NAD+ oxidoreductase | H(+) + NADH(2-) + nitrate <-> nitrite + H2O + NAD(+) | intracellular | 1.17.3.2, 1.7.1.1, 1.7.1.2 | zobellia_3212 | -
nitrous-oxide:NAD+ oxidoreductase | H2O + dinitrogen oxide + NAD(+) <-> H(+) + NADH(2-) + 2 nitric oxide | intracellular | 1.7.1.14, 1.7.2.5, 1.7.99.7 | zobellia_4311 | -
nitrous-oxide:ferricytochrome-c oxidoreductase | H2O + 2 ferricytochrome c + dinitrogen oxide <-> 2 H(+) + 2 nitric oxide + 2 ferrocytochrome c | intracellular | 1.7.2.5 | zobellia_4311 | -
nitrogen:ferricytochrome-c oxidoreductase (N2O-forming) | H2O + 2 ferricytochrome c + dinitrogen <-> 2 H(+) + 2 ferrocytochrome c + dinitrogen oxide | intracellular | 1.7.2.4 | zobellia_2236 | -
ammonia:ferricytochrome-c oxidoreductase | 6 H(+) + nitrite + 6 ferrocytochrome c <-> NH4(+) + 2 H2O + 6 ferricytochrome c | intracellular | 1.7.2.2 | zobellia_1636 or zobellia_1637 | -
Nitrite reductase (NAD(P)H) | 5 H(+) + nitrite + 3 NADPH <-> NH4(+) + 2 H2O + 3 NADP(+) | intracellular | 1.7.1.4 | zobellia_1636 or zobellia_1637 | -
nitrite:NADP+ oxidoreductase | H(+) + nitrate + NADPH <-> nitrite + H2O + NADP(+) | intracellular | 1.7.1.1, 1.7.1.2, 1.7.1.3 | zobellia_3212 | -
nitrous-oxide:NADP+ oxidoreductase | H2O + NADP(+) + dinitrogen oxide <-> H(+) + 2 nitric oxide + NADPH | intracellular | 1.7.1.14, 1.7.2.5 | zobellia_4311 | -
R09808 | dinitrogen oxide + dinitrogen <-> hydrogen azide + nitric oxide | intracellular | 1.7.1.14 | zobellia_4311 | -
R09809 | H2O + dinitrogen oxide <-> NH4(+) + nitric oxide | intracellular | 1.7.1.14 | zobellia_4311 | -
Ammonia:ferredoxin oxidoreductase | 7 H(+) + nitrite + 6 reduced ferredoxin <-> NH4(+) + 6 oxidized ferredoxin + 2 H2O | intracellular | 1.7.7.1 | zobellia_1636 or zobellia_1637 | -
nitrite:ferredoxin oxidoreductase | nitrite + 2 oxidized ferredoxin + H2O <-> 2 reduced ferredoxin + nitrate | intracellular | 1.7.7.2 | zobellia_3212 | -
nitrite:acceptor oxidoreductase | nitrite + H2O + an oxidized electron acceptor <-> nitrate + AH2 | intracellular | 1.7.99.4 | zobellia_3212 | -
ethylnitronate:oxygen 2-oxidoreductase (nitrite-forming) | H(+) + nitrite + H2O + flavin mononucleotide + acetaldehyde <-> FMNH2 + nitroethane + dioxygen | intracellular | 1.13.12.16 | zobellia_1460 | -
carbonate hydro-lyase (carbon-dioxide-forming) | H(+) + bicarbonate <-> CO(2) + H2O | intracellular | 1.6.5.4, 4.2.1.1 | zobellia_1505 or zobellia_1506 or zobellia_3367 | -

Genes: zobellia_910, zobellia_1453, zobellia_3591, zobellia_705, zobellia_756, zobellia_1743, zobellia_2743, zobellia_3761, zobellia_3763, zobellia_2791, zobellia_2792, zobellia_4211, zobellia_3212, zobellia_1460, zobellia_1636, zobellia_1637, zobellia_2236, zobellia_1505, zobellia_1506, zobellia_3367, zobellia_4311